AGORA2 Streptococcus agalactiae BSU260: Purine catabolism
Organism: Streptococcus agalactiae BSU260
14 reactions and 16 genes.

1. 5aizc decarboxylase, EC 4.1.1.21
   5-amino-1-(5-phospho-D-ribosyl)imidazole-4-carboxylate + H+ → 5-amino-1-(5-phospho-D-ribosyl)imidazole + CO2  (cytosol)
   Genes: (SAG0100_RS116825 and SAG0100_RS116820) or SAG0100_RS116825 or SAG0100_RS116820

2. 5-Hydroxyisourate amidohydrolase
   5-Hydroxyisourate + H2O ⇌ 5-Hydroxy-2-oxo-4-ureido-2,5-dihydro-1H-imidazole-5-carboxylate + H+  (cytosol)
   Genes: WP_000275479.1 or SAG0100_RS113580

3. Adenosine Deaminase, EC 3.5.4.4
   Adenosine + H2O + H+ → Inosine + Ammonium  (cytosol)
   Genes: SAG0100_RS115580 or WP_000189639.1

4. Purine-Nucleoside Phosphorylase (Inosine), EC 2.4.2.1, 2.4.2.15
   Inosine + phosphate ⇌ Hypoxanthine + alpha-D-Ribose 1-phosphate  (cytosol)
   Genes: (SAG0100_RS117315 or SAG0100_RS117305) or (WP_000173383.1 or deoD)

5. Purine-Nucleoside Phosphorylase (Deoxyinosine), EC 2.4.2.1, 2.4.2.4
   Deoxyinosine + phosphate ⇌ 2-Deoxy-D-ribose 1-phosphate + Hypoxanthine  (cytosol)
   Genes: (SAG0100_RS117305 or SAG0100_RS117315) or (WP_000173383.1 or deoD)

6. Purine-Nucleoside Phosphorylase (Deoxyadenosine), EC 2.4.2.1
   2-deoxyadenosine + phosphate ⇌ 2-Deoxy-D-ribose 1-phosphate + Adenine  (cytosol)
   Genes: (SAG0100_RS117305 or SAG0100_RS117315) or (WP_000173383.1 or deoD)

7. Purine-Nucleoside Phosphorylase (Deoxyguanosine), EC 2.4.2.1, 2.4.2.4
   Deoxyguanosine + phosphate ⇌ 2-Deoxy-D-ribose 1-phosphate + Guanine  (cytosol)
   Genes: (SAG0100_RS117305 or SAG0100_RS117315) or (WP_000173383.1 or deoD)

8. Guanine Deaminase, EC 3.5.4.3
   Guanine + H2O + H+ → Ammonium + Xanthine  (cytosol)
   Genes: SAG0100_RS115580 or WP_000189639.1

9. Xanthine hydrolysis
   H2O + Xanthine ⇌ 5-Ureido-4-imidazole carboxylate + H+  (cytosol)
   Genes: SAG0100_RS112905

10. xanthine phosphoribosyltransferase, EC 2.4.2.22, 2.4.2.8
   5-Phospho-alpha-D-ribose 1-diphosphate + Xanthine → Diphosphate + Xanthosine 5-phosphate  (cytosol)
   Genes: (SAG0100_RS119400 or hpt) or (SAG0100_RS117920 or QOR44_RS05425)

11. Purine-Nucleoside Phosphorylase (Guanosine), EC 2.4.2.1, 2.4.2.15
   Guanosine + phosphate ⇌ Guanine + alpha-D-Ribose 1-phosphate  (cytosol)
   Genes: (SAG0100_RS117305 or SAG0100_RS117315) or (deoD or WP_000173383.1)

12. Purine nucleoside:orthophosphate ribosyltransferase
   Nebularine + phosphate ⇌ Purine + alpha-D-Ribose 1-phosphate  (cytosol)
   Genes: WP_000173383.1 or deoD

13. N-Formiminoglycine hydroxylase
   N-Formimidoylglycine ⇌ 4-Imidazolone + H2O + H+  (cytosol)
   Genes: SAG0100_RS112905

14. 5-Nucleotidase (IMP), EC 3.1.3.5, 3.1.3.99
   H2O + IMP → Inosine + phosphate  (cytosol)
   Genes: SAG0100_RS121920

Genes: SAG0100_RS116825, SAG0100_RS116820, WP_000275479.1, SAG0100_RS113580, SAG0100_RS115580, WP_000189639.1, SAG0100_RS112905, SAG0100_RS121920, WP_000173383.1, deoD, SAG0100_RS117305, SAG0100_RS117315, SAG0100_RS119400, hpt, SAG0100_RS117920, QOR44_RS05425